AGORA2 Bacillus atrophaeus str Dugway: Propanoate metabolism
Organism: Bacillus atrophaeus str Dugway
14 reactions and 32 genes.

1. 2-Hydroxybutyrate:NAD+ Oxidoreductase, EC 1.1.1.27
   2-Hydroxybutyrate + NAD+ <-> 2-Oxobutanoate + H+ + NADH  (cytosol)
   Genes: BATR_RS10250 or WP_003328025.1
   Rhea 36374; KEGG R01000; MetaNetX MNXR94796

2. Acetoacetyl Coenzyme A:Acetate Coa-Transferase, EC 6.2.1.16
   Acetoacetate + ATP + CoA -> Acetoacetyl-CoA + AMP + Diphosphate  (cytosol)
   Genes: unknown gene and (BATR_RS16500 or BATR_RS05045 or BATR_RS10505 or WP_003327720.1 or BATR_RS20140 or BATR_RS20150 or BATR_RS14480 or WP_003325178.1 or BATR_RS00990)
   Rhea 16120; KEGG R01357; MetaNetX MNXR95136

3. ATP:branched-chain-fatty-acid 1-phosphotransferase
   ATP + H+ + Isobutyrate, 2-Methylpropanoate <-> 2-Methylpropanoyl phosphate + ADP  (cytosol)
   Genes: WP_003325186.1 or WP_003328885.1 or AAHT65_RS09070 [WP_004430267.1]

4. 2-methylcitrate dehydratase, EC 4.2.1.79
   2-methylcitrate(3-) -> (Z)-but-2-ene-1,2,3-tricarboxylate + H2O  (cytosol)
   Genes: WP_003325495.1 or BATR_RS06135
   MetaNetX MNXR33677

5. 2-Methylisocitrate Dehydratase, EC 4.2.1.99
   (Z)-but-2-ene-1,2,3-tricarboxylate + H2O <-> (2S,3R)-3-hydroxybutane-1,2,3-tricarboxylate  (cytosol)
   Genes: BATR_RS14610
   MetaNetX MNXR3548

6. methylisocitrate lyase, EC 4.1.3.30
   (2S,3R)-3-hydroxybutane-1,2,3-tricarboxylate <-> Pyruvate + Succinate  (cytosol)
   Genes: WP_003325496.1 or BATR_RS06130
   MetaNetX MNXR3442

7. Malonyl CoA pyruvate carboxytransferase
   Malonyl-CoA + Pyruvate <-> Acetyl-CoA + Oxaloacetate  (cytosol)
   Genes: WP_003329023.1 or BATR_RS09670
   MetaNetX MNXR14578

8. S 2 Methyl 3 oxopropanoyl CoA pyruvate carboxyltransferase
   (S)-methylmalonyl-CoA(5-) + Pyruvate <-> Oxaloacetate + Propanoyl-CoA  (cytosol)
   Genes: BATR_RS09670 or WP_003329023.1
   MetaNetX MNXR84576

9. Phosphate acetyltransferase, EC 2.3.1.8
   phosphate + Propanoyl-CoA -> CoA + Propanoyl phosphate  (cytosol)
   Genes: BATR_RS12975 or pta [WP_003326463.1]
   MetaNetX MNXR4501

10. Propionate kinase, EC 2.7.2.1
   ADP + Propanoyl phosphate <-> ATP + Propionate  (cytosol)
   Genes: BATR_RS13575 or AAHT65_RS00305 [WP_003325085.1]
   MetaNetX MNXR4375

11. Acetate Coenzyme A Ligase (ADP-Forming), EC 6.2.1.13
   ATP + CoA + Propionate -> ADP + phosphate + Propanoyl-CoA  (cytosol)
   Genes: BATR_RS13745 and unknown gene
   MetaNetX MNXR95221

12. methylmalonyl-CoA epimerase, EC 5.1.99.1
   (R)-methylmalonyl-CoA(5-) <-> (S)-methylmalonyl-CoA(5-)  (cytosol)
   Genes: WP_003326273.1 or BATR_RS06040 or WP_003325516.1
   MetaNetX MNXR83385

13. (S)-Methylmalonyl-CoA hydrolase
   H2O + (S)-methylmalonyl-CoA(5-) <-> Methylmalonate + CoA + H+  (cytosol)
   Genes: BATR_RS08390
   MetaNetX MNXR84987

14. 3-Oxopropanoate:NADP+ oxidoreductase (decarboxylating, CoA-acetylating)
   CoA + 3-oxopropanoate + NADP+ <-> H+ + Malonyl-CoA + NADPH  (cytosol)
   Genes: BATR_RS15315 or WP_003328886.1
   MetaNetX MNXR8994

Genes: BATR_RS10250, WP_003328025.1, BATR_RS16500, BATR_RS05045, BATR_RS10505, WP_003327720.1, BATR_RS20140, BATR_RS20150, BATR_RS14480, WP_003325178.1, BATR_RS00990, BATR_RS13745, WP_003325186.1, WP_003328885.1, AAHT65_RS09070, WP_003329023.1, BATR_RS09670, WP_003325495.1, BATR_RS06135, WP_003325496.1, BATR_RS06130, BATR_RS14610, BATR_RS08390, WP_003326273.1, BATR_RS06040, WP_003325516.1, BATR_RS15315, WP_003328886.1, BATR_RS13575, AAHT65_RS00305, BATR_RS12975, pta